Metabolic pathways - Orbus sturtevantii (part 3 of 4)
KEGG pathway osv01100
Organism: Orbus sturtevantii (Prokaryotes > Bacteria > other Gammaproteobacteria > Orbus)
Projected from a reference pathway through KEGG orthologs, so not all of it need apply to this organism.
Only part of this genome's gene assignments is listed here.

Molybdenum cofactor biosynthesis, GTP => molybdenum cofactor (module M00880, partly present):
(1) GTP <=> (8S)-3',8-Cyclo-7,8-dihydroguanosine 5'-triphosphate. GTP + S-Adenosyl-L-methionine + Reduced acceptor <=> (8S)-3',8-Cyclo-7,8-dihydroguanosine 5'-triphosphate + 5'-Deoxyadenosine + L-Methionine + Acceptor (R09394, EC 4.1.99.22). Catalysed by GTP 3',8-cyclase: moaA (RHO12_09840).
(2) (8S)-3',8-Cyclo-7,8-dihydroguanosine 5'-triphosphate <=> Precursor Z. (8S)-3',8-Cyclo-7,8-dihydroguanosine 5'-triphosphate + H2O <=> Precursor Z + Diphosphate (R11372, EC 4.6.1.17). Catalysed by cyclic pyranopterin monophosphate synthase: moaC (RHO12_05555).
(3) Precursor Z <=> Molybdopterin. Precursor Z + 2 Thiocarboxy-[sulfur-carrier protein] <=> Molybdopterin + 2 Sulfur-carrier protein (R09395, EC 2.8.1.12). Catalysed by molybdopterin synthase catalytic subunit: moaE (RHO12_05545).
(4) Molybdopterin <=> Adenylated molybdopterin. ATP + Molybdopterin <=> Diphosphate + Adenylated molybdopterin (R09726, EC 2.7.7.75). Catalysed by molybdopterin adenylyltransferase: mog (RHO12_06205).
(5) Adenylated molybdopterin <=> Molybdoenzyme molybdenum cofactor. Reaction R09735.

Adenine ribonucleotide degradation, AMP => Urate (module M00958, partly present):
(1) AMP <=> IMP. Reaction R00181.
(2) IMP <=> Inosine. IMP + H2O <=> Inosine + Orthophosphate (R01126, EC 3.1.3.5). Catalysed by 5'-nucleotidase / UDP-sugar diphosphatase: ushA (RHO12_00630).
(3) From the substrate of step 1: AMP <=> Adenosine. AMP + H2O <=> Adenosine + Orthophosphate (R00183, EC 3.1.3.5). Catalysed by 5'-nucleotidase / UDP-sugar diphosphatase: ushA.
(4) Adenosine <=> Inosine. Adenosine + H2O <=> Inosine + Ammonia (R01560, EC 3.5.4.4). Catalysed by purine-nucleoside/S-methyl-5'-thioadenosine phosphorylase / adenosine deaminase: pgeF (RHO12_11400).
(5) Inosine <=> Hypoxanthine. Inosine + Orthophosphate <=> Hypoxanthine + alpha-D-Ribose 1-phosphate (R01863, EC 2.4.2.1). Catalysed by purine-nucleoside phosphorylase: deoD (RHO12_00605); purine-nucleoside/S-methyl-5'-thioadenosine phosphorylase / adenosine deaminase: pgeF; purine/pyrimidine-nucleoside phosphorylase: ppnP (RHO12_09810).
(6) Hypoxanthine <=> Xanthine. Reaction R01768 or R01769.
(7) Xanthine <=> Urate. Reaction R02103 or R02107.

Ornithine-ammonia cycle (module M00978, partly present):
(1) Ammonia <=> L-Glutamine. ATP + L-Glutamate + Ammonia <=> ADP + Orthophosphate + L-Glutamine (R00253, EC 6.3.1.2). Catalysed by glutamine synthetase: glnA (RHO12_09105).
(2) L-Glutamine <=> Carbamoyl phosphate. 2 ATP + L-Glutamine + HCO3- + H2O <=> 2 ADP + Orthophosphate + L-Glutamate + Carbamoyl phosphate (R00575, EC 6.3.5.5). Catalysed by carbamoyl-phosphate synthase large subunit: carB (RHO12_10715); carbamoyl-phosphate synthase small subunit: carA (RHO12_10720).
(3) Carbamoyl phosphate <=> L-Citrulline. Carbamoyl phosphate + L-Ornithine <=> Orthophosphate + L-Citrulline (R01398, EC 2.1.3.3). Catalysed by ornithine carbamoyltransferase: argF (RHO12_10725).
(4) L-Citrulline <=> N-(L-Arginino)succinate. Reaction R01954.
(5) N-(L-Arginino)succinate <=> L-Arginine. Reaction R01086 (argH), as in step 8 of module M00845.
(6) L-Arginine <=> CO2 + Ammonia. Reaction R13308.

Pyrimidine ribonucleotide biosynthesis, UMP => UDP/UTP,CDP/CTP (module M00052, partly present):
(1) UMP <=> UDP. ATP + UMP <=> ADP + UDP (R00158, EC 2.7.4.22). Catalysed by uridylate kinase: pyrH (RHO12_08325).
(2) UDP <=> UTP. ATP + UDP <=> ADP + UTP (R00156, EC 2.7.4.6). Catalysed by nucleoside-diphosphate kinase: ndk.
(3) UTP <=> CTP. Reaction R00571 or R00573.
(4) CTP <=> CDP. ATP + CDP <=> ADP + CTP (R00570, EC 2.7.4.6). Catalysed by nucleoside-diphosphate kinase: ndk.

C1-unit interconversion, prokaryotes (module M00140, partly present):
(1) Tetrahydrofolate <=> 5,10-Methylenetetrahydrofolate. 5,10-Methylenetetrahydrofolate + Glycine + H2O <=> Tetrahydrofolate + L-Serine (R00945, EC 2.1.2.1). Catalysed by glycine hydroxymethyltransferase: glyA (RHO12_12205).
(2) 5,10-Methylenetetrahydrofolate <=> 5,10-Methenyltetrahydrofolate. 5,10-Methylenetetrahydrofolate + NADP+ <=> 5,10-Methenyltetrahydrofolate + NADPH (R01220, EC 1.5.1.5). Catalysed by methylenetetrahydrofolate dehydrogenase (NADP+) / methenyltetrahydrofolate cyclohydrolase: folD (RHO12_04180).
(3) 5,10-Methenyltetrahydrofolate <=> 10-Formyltetrahydrofolate. 5,10-Methenyltetrahydrofolate + H2O <=> 10-Formyltetrahydrofolate + H+ (R01655, EC 3.5.4.9). Catalysed by methylenetetrahydrofolate dehydrogenase (NADP+) / methenyltetrahydrofolate cyclohydrolase: folD.
(4) 10-Formyltetrahydrofolate <=> Tetrahydrofolate. Reaction R00943.

Isoleucine biosynthesis, pyruvate => 2-oxobutanoate (module M00535, partly present):
(1) Pyruvate <=> (R)-2-Methylmalate. Reaction R07399.
(2) (R)-2-Methylmalate <=> 2-Methylmaleate. (R)-2-Methylmalate <=> 2-Methylmaleate + H2O (R03896, EC 4.2.1.35). Catalysed by 3-isopropylmalate/(R)-2-methylmalate dehydratase large subunit: leuC; 3-isopropylmalate/(R)-2-methylmalate dehydratase small subunit: leuD.
(3) 2-Methylmaleate <=> D-erythro-3-Methylmalate. 2-Methylmaleate + H2O <=> D-erythro-3-Methylmalate (R03898, EC 4.2.1.35). Catalysed by 3-isopropylmalate/(R)-2-methylmalate dehydratase large subunit: leuC; 3-isopropylmalate/(R)-2-methylmalate dehydratase small subunit: leuD.
(4) D-erythro-3-Methylmalate <=> 2-Oxobutanoate. 2-Oxobutanoate + CO2 + NADH + H+ <=> D-erythro-3-Methylmalate + NAD+ (R00994, EC 1.1.1.85). Catalysed by 3-isopropylmalate dehydrogenase: leuB.

C10-C20 isoprenoid biosynthesis, bacteria (module M00364, partly present):
(1) Dimethylallyl diphosphate + Isopentenyl diphosphate <=> Geranyl diphosphate. Dimethylallyl diphosphate + Isopentenyl diphosphate <=> Diphosphate + Geranyl diphosphate (R01658, EC 2.5.1.1). Catalysed by farnesyl diphosphate synthase: ispA (RHO12_12290).
(2) Geranyl diphosphate + Isopentenyl diphosphate <=> trans,trans-Farnesyl diphosphate. Geranyl diphosphate + Isopentenyl diphosphate <=> Diphosphate + trans,trans-Farnesyl diphosphate (R02003, EC 2.5.1.10). Catalysed by farnesyl diphosphate synthase: ispA.
(3) trans,trans-Farnesyl diphosphate + Isopentenyl diphosphate <=> Geranylgeranyl diphosphate. Reaction R02061.

Methionine degradation (module M00035, partly present):
(1) L-Methionine <=> S-Adenosyl-L-methionine. Orthophosphate + Diphosphate + S-Adenosyl-L-methionine <=> ATP + L-Methionine + H2O (R00177, EC 2.5.1.6). Catalysed by S-adenosylmethionine synthetase: metK (RHO12_10495).
(2) S-Adenosyl-L-methionine <=> S-Adenosyl-L-homocysteine. S-Adenosyl-L-methionine + DNA cytosine <=> S-Adenosyl-L-homocysteine + 5-Methylcytosine in DNA (R04858, EC 2.1.1.37). Catalysed by DNA (cytosine-5)-methyltransferase 1: RHO12_03370, RHO12_11750.
(3) S-Adenosyl-L-homocysteine <=> L-Homocysteine. Reaction R00192.
(4) L-Serine + L-Homocysteine <=> L-Cystathionine. Reaction R01290.

CMP-KDO biosynthesis, ribulose-5P => CMP-KDO (module M00063, partly present):
(1) D-Ribulose 5-phosphate <=> D-Arabinose 5-phosphate. Reaction R01530.
(2) D-Arabinose 5-phosphate <=> 3-Deoxy-D-manno-octulosonate 8-phosphate. 3-Deoxy-D-manno-octulosonate 8-phosphate + Orthophosphate <=> Phosphoenolpyruvate + D-Arabinose 5-phosphate + H2O (R03254, EC 2.5.1.55). Catalysed by 2-dehydro-3-deoxyphosphooctonate aldolase (KDO 8-P synthase): kdsA (RHO12_02880).
(3) 3-Deoxy-D-manno-octulosonate 8-phosphate <=> 3-Deoxy-D-manno-octulosonate. Reaction R03350.
(4) 3-Deoxy-D-manno-octulosonate <=> CMP-3-deoxy-D-manno-octulosonate. CTP + 3-Deoxy-D-manno-octulosonate <=> Diphosphate + CMP-3-deoxy-D-manno-octulosonate (R03351, EC 2.7.7.38). Catalysed by 3-deoxy-manno-octulosonate cytidylyltransferase (CMP-KDO synthetase): kdsB (RHO12_04605).

Guanine ribonucleotide degradation, GMP => Urate (module M00959, partly present):
(1) GMP <=> Guanosine. GMP + H2O <=> Guanosine + Orthophosphate (R01227, EC 3.1.3.5). Catalysed by 5'-nucleotidase / UDP-sugar diphosphatase: ushA.
(2) Guanosine <=> Guanine. Guanosine + Orthophosphate <=> Guanine + alpha-D-Ribose 1-phosphate (R02147, EC 2.4.2.1). Catalysed by purine-nucleoside phosphorylase: deoD; purine-nucleoside/S-methyl-5'-thioadenosine phosphorylase / adenosine deaminase: pgeF; purine/pyrimidine-nucleoside phosphorylase: ppnP.
(3) Guanine <=> Xanthine. Reaction R01676.
(4) Xanthine <=> Urate. Reaction R02103 or R02107.

GDP-DDmanHep biosynthesis, sedoheptulose-7P => GDP-DDmanHep (module M01028, partly present):
(1) Sedoheptulose 7-phosphate <=> D-glycero-alpha-D-manno-Heptose 7-phosphate (R09769, EC 5.3.1.28). Catalysed by D-sedoheptulose 7-phosphate isomerase: lpcA.
(2) D-glycero-alpha-D-manno-Heptose 7-phosphate <=> D-glycero-alpha-D-manno-Heptose 1,7-bisphosphate. Reaction R09770.
(3) D-glycero-alpha-D-manno-Heptose 1,7-bisphosphate <=> D-glycero-alpha-D-manno-Heptose 1-phosphate. D-glycero-alpha-D-manno-Heptose 1,7-bisphosphate + H2O <=> D-glycero-alpha-D-manno-Heptose 1-phosphate + Orthophosphate (R09771, EC 3.1.3.83). Catalysed by D-glycero-D-manno-heptose 1,7-bisphosphate phosphatase: gmhB.
(4) D-glycero-alpha-D-manno-Heptose 1-phosphate <=> GDP-D-glycero-alpha-D-manno-heptose. Reaction R09772.

Further reactions:
- Crotonoyl-CoA <=> (S)-3-Hydroxybutanoyl-CoA. (S)-3-Hydroxybutanoyl-CoA <=> Crotonoyl-CoA + H2O (R03026, EC 4.2.1.150). Catalysed by short-chain-enoyl-CoA hydratase: RHO12_07825.
- Acetyl-CoA <=> Malonyl-CoA. ATP + Acetyl-CoA + HCO3- <=> ADP + Orthophosphate + Malonyl-CoA (R00742, EC 6.4.1.2). Catalysed by acetyl-CoA carboxylase, biotin carboxylase subunit: accC (RHO12_09155); acetyl-CoA carboxylase carboxyl transferase subunit beta: accD (RHO12_07155); acetyl-CoA carboxylase biotin carboxyl carrier protein: accB (RHO12_09160).
- Succinate <=> Fumarate. Quinone + Succinate <=> Hydroquinone + Fumarate (R02164, EC 1.3.5.1). Catalysed by succinate dehydrogenase subunit C: RHO12_04755; succinate dehydrogenase subunit D: frdD (RHO12_04750).
- Malonyl-CoA + Acyl-carrier protein <=> Malonyl-[acyl-carrier protein]. Malonyl-CoA + Acyl-carrier protein <=> CoA + Malonyl-[acyl-carrier protein] (R01626, EC 2.3.1.39). Catalysed by [acyl-carrier-protein] S-malonyltransferase: fabD (RHO12_10270).
- Acetaldehyde <=> Acetyl-CoA. Acetaldehyde + CoA + NAD+ <=> Acetyl-CoA + NADH + H+ (R00228, EC 1.2.1.10). Catalysed by acetaldehyde dehydrogenase / alcohol dehydrogenase: adhE (RHO12_09675).
- Phosphoenolpyruvate <=> Oxaloacetate. Orthophosphate + Oxaloacetate <=> H2O + Phosphoenolpyruvate + CO2 (R00345, EC 4.1.1.31). Catalysed by phosphoenolpyruvate carboxylase: ppc (RHO12_08035).
- Succinate <=> Succinyl-CoA. ATP + Succinate + CoA <=> ADP + Orthophosphate + Succinyl-CoA (R00405, EC 6.2.1.5). Catalysed by succinyl-CoA synthetase alpha subunit: sucD (RHO12_11955); succinyl-CoA synthetase beta subunit: sucC (RHO12_11950).
- 2-Oxoglutarate <=> L-Glutamate. L-Glutamate + NADP+ + H2O <=> 2-Oxoglutarate + Ammonia + NADPH + H+ (R00248, EC 1.4.1.13, 1.4.1.4). Catalysed by glutamate dehydrogenase (NADP+): gdhA (RHO12_00130); glutamate synthase (NADPH) large chain: gltB (RHO12_09895).
- D-Erythrose 4-phosphate + Glycerone phosphate <=> Sedoheptulose 1,7-bisphosphate. Sedoheptulose 1,7-bisphosphate <=> Glycerone phosphate + D-Erythrose 4-phosphate (R01829, EC 4.1.2.13). Catalysed by fructose-bisphosphate aldolase, class II: fbaA.
- 5'-Methylthioadenosine <=> 5-Methylthio-D-ribose. 5'-Methylthioadenosine + H2O <=> Adenine + 5-Methylthio-D-ribose (R01401, EC 3.2.2.9). Catalysed by adenosylhomocysteine nucleosidase: mtnN (RHO12_11480).
- 5'-Methylthioadenosine <=> S-Methyl-5-thio-D-ribose 1-phosphate. 5'-Methylthioadenosine + Orthophosphate <=> Adenine + S-Methyl-5-thio-D-ribose 1-phosphate (R01402, EC 2.4.2.28). Catalysed by purine-nucleoside/S-methyl-5'-thioadenosine phosphorylase / adenosine deaminase: pgeF.
- D-Glycerate <=> 2-Phospho-D-glycerate. D-Glycerate + ATP <=> 2-Phospho-D-glycerate + ADP (R08572, EC 2.7.1.165). Catalysed by glycerate 2-kinase: RHO12_07410.
- alpha-D-Glucose 6-phosphate <=> beta-D-Glucose 6-phosphate (R02739, EC 5.3.1.9). Catalysed by glucose-6-phosphate isomerase: pgi.
- Glycine <=> Ammonia. Glycine + Tetrahydrofolate + NAD+ <=> 5,10-Methylenetetrahydrofolate + Ammonia + CO2 + NADH + H+ (R01221, EC 1.4.1.27). Catalysed by dihydrolipoyl dehydrogenase: lpdA.
- Uridine <=> alpha-D-Ribose 1-phosphate. Uridine + Orthophosphate <=> Uracil + alpha-D-Ribose 1-phosphate (R01876, EC 2.4.2.2). Catalysed by pyrimidine-nucleoside phosphorylase: RHO12_00625; purine/pyrimidine-nucleoside phosphorylase: ppnP.
- Adenylyl-[sulfur-carrier protein] <=> Thiocarboxy-[sulfur-carrier protein]. [Enzyme]-S-sulfanylcysteine + Adenylyl-[sulfur-carrier protein] + Reduced acceptor <=> AMP + Thiocarboxy-[sulfur-carrier protein] + [Enzyme]-cysteine + Acceptor (R07461, EC 2.8.1.4). Catalysed by tRNA uracil 4-sulfurtransferase: thiI (RHO12_06920).
- Demethylmenaquinol <=> Menaquinol. Demethylmenaquinol + S-Adenosyl-L-methionine <=> Menaquinol + S-Adenosyl-L-homocysteine (R09736, EC 2.1.1.163). Catalysed by demethylmenaquinone methyltransferase / 2-methoxy-6-polyprenyl-1,4-benzoquinol methylase: ubiE.
- D-Xylulose <=> D-Xylulose 5-phosphate. ATP + D-Xylulose <=> ADP + D-Xylulose 5-phosphate (R01639, EC 2.7.1.17). Catalysed by xylulokinase: xylB (RHO12_00910).
- (3S)-3-Hydroxyadipyl-CoA <=> 3-Oxoadipyl-CoA. (3S)-3-Hydroxyadipyl-CoA + NAD+ <=> 3-Oxoadipyl-CoA + NADH + H+ (R06941, EC 1.1.1.157). Catalysed by 3-hydroxybutyryl-CoA dehydrogenase: RHO12_07830.
- Coproporphyrin III <=> Fe-coproporphyrin III. Fe-coproporphyrin III + 2 H+ <=> Coproporphyrin III + Fe2+ (R11329, EC 4.99.1.9). Catalysed by protoporphyrin/coproporphyrin ferrochelatase: hemH.
- Nicotinate D-ribonucleotide <=> Deamino-NAD+. ATP + Nicotinate D-ribonucleotide <=> Diphosphate + Deamino-NAD+ (R03005, EC 2.7.7.1, 2.7.7.18). Catalysed by nicotinate-nucleotide adenylyltransferase: nadD (RHO12_11210); HTH-type transcriptional regulator, transcriptional repressor of NAD biosynthesis genes: nadR (RHO12_05325), nadR (RHO12_12495).
- L-Leucine <=> 4-Methyl-2-oxopentanoate. L-Leucine + 2-Oxoglutarate <=> 4-Methyl-2-oxopentanoate + L-Glutamate (R01090, EC 2.6.1.42). Catalysed by branched-chain amino acid aminotransferase: RHO12_11240.
- D-Fructose 6-phosphate <=> D-Mannose 6-phosphate. D-Mannose 6-phosphate <=> D-Fructose 6-phosphate (R00772, EC 5.3.1.8). Catalysed by mannose-6-phosphate isomerase: manA (RHO12_04745).
- Oxaloacetate <=> L-Aspartate. L-Aspartate + 2-Oxoglutarate <=> Oxaloacetate + L-Glutamate (R00355, EC 2.6.1.1). Catalysed by aspartate aminotransferase: RHO12_08255.
- Anthraniloyl-CoA <=> 2-Methylquinolin-4-ol. Anthraniloyl-CoA + 2 Malonyl-CoA <=> 2-Methylquinolin-4-ol + 3 CO2 + 3 CoA (R12049, EC 2.3.1.-). Catalysed by acyl carrier protein: acpP (RHO12_10280).
- Indoleglycerol phosphate <=> Indole. Indoleglycerol phosphate <=> Indole + D-Glyceraldehyde 3-phosphate (R02340, EC 4.2.1.20). Catalysed by tryptophan synthase alpha chain: trpA.
- Acetyl phosphate <=> Acetyl-CoA. Acetyl-CoA + Orthophosphate <=> CoA + Acetyl phosphate (R00230, EC 2.3.1.8). Catalysed by phosphate acetyltransferase: pta (RHO12_01315).
- CO2 <=> Formate. CO2 + Hydrogen <=> Formate (R12754, EC 1.17.98.5). Catalysed by formate dehydrogenase (hydrogenase) / hydrogen-dependent carbon dioxide reductase: fdhF (RHO12_07525).
- 5,10-Methylenetetrahydrofolate <=> 5-Methyltetrahydrofolate. 5-Methyltetrahydrofolate + NAD+ <=> 5,10-Methylenetetrahydrofolate + NADH + H+ (R07168, EC 1.5.1.54). Catalysed by methylenetetrahydrofolate reductase (NADH): metF (RHO12_08415).
- 2-Oxo-3-hydroxy-4-phosphobutanoate <=> O-Phospho-4-hydroxy-L-threonine. O-Phospho-4-hydroxy-L-threonine + 2-Oxoglutarate <=> 2-Oxo-3-hydroxy-4-phosphobutanoate + L-Glutamate (R05085, EC 2.6.1.52). Catalysed by phosphoserine aminotransferase: serC.
- Thiamin monophosphate <=> Thiamine. Thiamin monophosphate + H2O <=> Thiamine + Orthophosphate (R02135, EC 3.1.3.100). Catalysed by ribosome biogenesis GTPase / thiamine phosphate phosphatase: rsgA (RHO12_07060).
- N-Carbamoyl-L-aspartate <=> (S)-Dihydroorotate. (S)-Dihydroorotate + H2O <=> N-Carbamoyl-L-aspartate (R01993, EC 3.5.2.3). Catalysed by dihydroorotase: pyrC (RHO12_12185).
- Orotate + 5-Phospho-alpha-D-ribose 1-diphosphate <=> Orotidine 5'-phosphate. Orotidine 5'-phosphate + Diphosphate <=> Orotate + 5-Phospho-alpha-D-ribose 1-diphosphate (R01870, EC 2.4.2.10). Catalysed by orotate phosphoribosyltransferase: pyrE (RHO12_01225).
- Orotidine 5'-phosphate <=> UMP. Orotidine 5'-phosphate <=> UMP + CO2 (R00965, EC 4.1.1.23). Catalysed by orotidine-5'-phosphate decarboxylase: pyrF (RHO12_05145).
- L-Threonine <=> 2-Oxobutanoate. L-Threonine <=> 2-Oxobutanoate + Ammonia (R00996, EC 4.3.1.19). Catalysed by threonine dehydratase: ilvA (RHO12_11250).
- S-Adenosyl-L-homocysteine <=> S-Ribosyl-L-homocysteine. S-Adenosyl-L-homocysteine + H2O <=> S-Ribosyl-L-homocysteine + Adenine (R00194, EC 3.2.2.9). Catalysed by adenosylhomocysteine nucleosidase: mtnN.
- D-Glucuronate <=> D-Fructuronate (R01482, EC 5.3.1.12). Catalysed by glucuronate isomerase: uxaC (RHO12_05755).
- O-Phospho-L-homoserine <=> L-Threonine. O-Phospho-L-homoserine + H2O <=> L-Threonine + Orthophosphate (R01466, EC 4.2.3.1). Catalysed by threonine synthase: thrC (RHO12_09875).
- L-Ascorbate 6-phosphate <=> 3-Dehydro-L-gulonate 6-phosphate. L-Ascorbate 6-phosphate + H2O <=> 3-Dehydro-L-gulonate 6-phosphate (R07677, EC 3.1.1.-). Catalysed by L-ascorbate 6-phosphate lactonase: ulaG (RHO12_00035).
- D-Galacturonate <=> D-Tagaturonate (R01983, EC 5.3.1.12). Catalysed by glucuronate isomerase: uxaC.
- Acetoacetate <=> (R)-3-Hydroxybutanoate. (R)-3-Hydroxybutanoate + NAD+ <=> Acetoacetate + NADH + H+ (R01361, EC 1.1.1.30). Catalysed by 3-hydroxybutyrate dehydrogenase: RHO12_02060.
- L-Serine <=> Pyruvate. L-Serine <=> Pyruvate + Ammonia (R00220, EC 4.3.1.19). Catalysed by threonine dehydratase: ilvA.
- 1D-myo-Inositol 3-phosphate <=> myo-Inositol. 1D-myo-Inositol 3-phosphate + H2O <=> myo-Inositol + Orthophosphate (R01187, EC 3.1.3.25). Catalysed by myo-inositol-1(or 4)-monophosphatase: suhB (RHO12_05350).
- D-arabino-Hex-3-ulose 6-phosphate <=> D-Fructose 6-phosphate (R05339, EC 5.3.1.27). Catalysed by 6-phospho-3-hexuloisomerase: hxlB (RHO12_12050).
- 6-Phospho-D-gluconate <=> 2-Dehydro-3-deoxy-6-phospho-D-gluconate. 6-Phospho-D-gluconate <=> 2-Dehydro-3-deoxy-6-phospho-D-gluconate + H2O (R02036, EC 4.2.1.12). Catalysed by phosphogluconate dehydratase: edd (RHO12_08185).
- Sulfate <=> Adenylyl sulfate. ATP + Sulfate <=> Diphosphate + Adenylyl sulfate (R00529, EC 2.7.7.4). Catalysed by sulfate adenylyltransferase: sat (RHO12_04395).
- Sulfite <=> Hydrogen sulfide. Hydrogen sulfide + 3 NADP+ + 3 H2O <=> Sulfite + 3 NADPH + 3 H+ (R00858, EC 1.8.1.2). Catalysed by sulfite reductase (NADPH) flavoprotein alpha-component: RHO12_04405; sulfite reductase (NADPH) hemoprotein beta-component: cysI (RHO12_04410).
- Dihydrolipoylprotein <=> Lipoylprotein. Dihydrolipoylprotein + NAD+ <=> Lipoylprotein + NADH + H+ (R03815, EC 1.8.1.4). Catalysed by dihydrolipoyl dehydrogenase: lpdA.
- UDP-alpha-D-galactose <=> UDP-glucose. UDP-glucose <=> UDP-alpha-D-galactose (R00291, EC 5.1.3.2). Catalysed by UDP-glucose 4-epimerase: galE (RHO12_03920), galE (RHO12_05100).
- sn-Glycerol 3-phosphate <=> 1-Acyl-sn-glycerol 3-phosphate. sn-Glycerol 3-phosphate + Acyl-CoA <=> 1-Acyl-sn-glycerol 3-phosphate + CoA (R00851, EC 2.3.1.15). Catalysed by glycerol-3-phosphate O-acyltransferase: plsB (RHO12_09520).
- (S)-1-Pyrroline-5-carboxylate <=> L-Proline. L-Proline + NAD+ <=> (S)-1-Pyrroline-5-carboxylate + NADH + H+ (R01248, EC 1.5.1.2). Catalysed by pyrroline-5-carboxylate reductase: proC.
- L-Arogenate <=> L-Phenylalanine. L-Arogenate <=> L-Phenylalanine + H2O + CO2 (R00691, EC 4.2.1.51). Catalysed by chorismate mutase / prephenate dehydratase: pheA.
- UDP-glucuronate <=> UDP-D-xylose. UDP-glucuronate <=> UDP-D-xylose + CO2 (R01384, EC 4.1.1.35). Catalysed by UDP-glucuronate decarboxylase: RHO12_03930.
- N-Acetyl-D-glucosamine <=> N-Acetyl-D-glucosamine 6-phosphate. ATP + N-Acetyl-D-glucosamine <=> ADP + N-Acetyl-D-glucosamine 6-phosphate (R01201, EC 2.7.1.59). Catalysed by N-acetylglucosamine kinase: nagK (RHO12_11840).
- D-Glucose 1-phosphate <=> D-Glucose 6-phosphate (R08639, EC 5.4.2.2). Catalysed by phosphoglucomutase: pgm.
- Ubiquinone + NADH + H+ => Ubiquinol + NAD+. Ubiquinone + NADH + H+ + 4 H+ <=> Ubiquinol + NAD+ + 4 H+ (R11945, EC 7.1.1.2). Catalysed by NADH-quinone oxidoreductase subunit K: nuoK (RHO12_08025); NADH-quinone oxidoreductase subunit N: RHO12_08010.
- 2-Oxoadipate <=> Glutaryl-CoA. 2-Oxoadipate + CoA + NAD+ <=> Glutaryl-CoA + CO2 + NADH + H+ (R01933, EC 1.2.1.-). Catalysed by dihydrolipoyl dehydrogenase: lpdA.
- Malonyl-[acyl-carrier protein] + Hexadecanoyl-[acp] <=> 3-Oxostearoyl-[acp]. Hexadecanoyl-[acp] + Malonyl-[acyl-carrier protein] <=> 3-Oxostearoyl-[acp] + Acyl-carrier protein + CO2 (R07762, EC 2.3.1.179, 2.3.1.41). Catalysed by 3-oxoacyl-[acyl-carrier-protein] synthase I: fabB; 3-oxoacyl-[acyl-carrier-protein] synthase II: fabF.
- 3-Oxostearoyl-[acp] <=> (3R)-3-Hydroxyoctadecanoyl-[acyl-carrier protein]. 3-Oxostearoyl-[acp] + NADPH + H+ <=> (3R)-3-Hydroxyoctadecanoyl-[acyl-carrier protein] + NADP+ (R07763, EC 1.1.1.100). Catalysed by 3-oxoacyl-[acyl-carrier protein] reductase: fabG.
- (3R)-3-Hydroxyoctadecanoyl-[acyl-carrier protein] <=> (2E)-Octadecenoyl-[acp]. (3R)-3-Hydroxyoctadecanoyl-[acyl-carrier protein] <=> (2E)-Octadecenoyl-[acp] + H2O (R07764, EC 2.3.1.-, 4.2.1.-). Catalysed by 3-hydroxyacyl-[acyl-carrier-protein] dehydratase: fabZ.
- Retinol <=> Retinal. Retinol + NAD+ <=> Retinal + NADH + H+ (R02124, EC 1.1.1.1). Catalysed by alcohol dehydrogenase, propanol-preferring: adhP (RHO12_10120).
- Pantetheine 4'-phosphate <=> Dephospho-CoA. Dephospho-CoA + H2O <=> Pantetheine 4'-phosphate + AMP (R03036, EC 3.6.1.9). Catalysed by nucleoside triphosphate diphosphatase: mazG (RHO12_04965).
- Acetoacetyl-CoA <=> (S)-3-Hydroxybutanoyl-CoA. (S)-3-Hydroxybutanoyl-CoA + NADP+ <=> Acetoacetyl-CoA + NADPH + H+ (R01976, EC 1.1.1.157). Catalysed by 3-hydroxybutyryl-CoA dehydrogenase: RHO12_07830.
- Crotonoyl-CoA <=> Butanoyl-CoA. Butanoyl-CoA + NAD+ <=> Crotonoyl-CoA + NADH + H+ (R01171, EC 1.3.1.44). Catalysed by enoyl-[acyl-carrier protein] reductase / trans-2-enoyl-CoA reductase (NAD+): RHO12_02605.
- Propanoyl-CoA <=> Propanoyl phosphate. Propanoyl-CoA + Orthophosphate <=> Propanoyl phosphate + CoA (R00921, EC 2.3.1.8). Catalysed by phosphate acetyltransferase: pta.
- L-Glutamate <=> L-Glutamine. L-Glutamine + H2O <=> L-Glutamate + Ammonia (R00256, EC 6.3.5.5). Catalysed by carbamoyl-phosphate synthase large subunit: carB; carbamoyl-phosphate synthase small subunit: carA.
- L-Glutamate <=> D-Glutamate (R00260, EC 5.1.1.3). Catalysed by glutamate racemase: murI (RHO12_10500).
- 2-Oxoglutarate <=> L-Glutamate. 2 L-Glutamate + NADP+ <=> L-Glutamine + 2-Oxoglutarate + NADPH + H+ (R00114, EC 1.4.1.13). Catalysed by glutamate synthase (NADPH) large chain: gltB.
- 2-Hydroxy-3-oxopropanoate <=> 2-Dehydro-3-deoxy-D-glucarate. 2-Hydroxy-3-oxopropanoate + Pyruvate <=> 2-Dehydro-3-deoxy-D-glucarate (R03277, EC 4.1.2.20). Catalysed by 2-dehydro-3-deoxyglucarate aldolase: garL (RHO12_07400).
- (4R)-4-Hydroxy-2-oxoglutarate <=> L-erythro-4-Hydroxyglutamate. L-erythro-4-Hydroxyglutamate + 2-Oxoglutarate <=> (4R)-4-Hydroxy-2-oxoglutarate + L-Glutamate (R05052, EC 2.6.1.1). Catalysed by aspartate aminotransferase: RHO12_08255.
- Ammonia <=> Hydroxylamine. Ammonia + NAD+ + H2O <=> Hydroxylamine + NADH + H+ (R00143, EC 1.7.99.1). Catalysed by hydroxylamine reductase: hcp (RHO12_05505).
- alpha-D-Ribose 1,2-cyclic phosphate 5-phosphate <=> D-Ribose 1,5-bisphosphate. alpha-D-Ribose 1,2-cyclic phosphate 5-phosphate + H2O <=> D-Ribose 1,5-bisphosphate (R10205, EC 3.1.4.55). Catalysed by phosphoribosyl 1,2-cyclic phosphate phosphodiesterase: RHO12_05015.
- Acetyl phosphate <=> Acetate. Acetyl phosphate + H2O <=> Acetate + Orthophosphate (R00317, EC 3.6.1.7). Catalysed by acylphosphatase: yccX (RHO12_09575).
- Pyruvate <=> Acetyl-CoA. Acetyl-CoA + Formate <=> CoA + Pyruvate (R00212, EC 2.3.1.54). Catalysed by formate C-acetyltransferase: pflB (RHO12_10825).
- Pyruvate <=> L-Cysteine. L-Cysteine + H2O <=> Hydrogen sulfide + Pyruvate + Ammonia (R00782, EC 4.4.1.13). Catalysed by cysteine-S-conjugate beta-lyase: metC.
- L-Cystine <=> Thiocysteine. L-Cystine + H2O <=> Pyruvate + Ammonia + Thiocysteine (R02408, EC 4.4.1.13). Catalysed by cysteine-S-conjugate beta-lyase: metC.
- L-Cysteate <=> 3-Sulfopyruvate. L-Cysteate + 2-Oxoglutarate <=> 3-Sulfopyruvate + L-Glutamate (R02433, EC 2.6.1.1). Catalysed by aspartate aminotransferase: RHO12_08255.
- 3-Sulfinylpyruvate <=> 3-Sulfino-L-alanine. 3-Sulfino-L-alanine + 2-Oxoglutarate <=> 3-Sulfinylpyruvate + L-Glutamate (R02619, EC 2.6.1.1). Catalysed by aspartate aminotransferase: RHO12_08255.
- Mercaptopyruvate <=> L-Cysteine. L-Cysteine + 2-Oxoglutarate <=> Mercaptopyruvate + Glutamate (R00896, EC 2.6.1.1). Catalysed by aspartate aminotransferase: RHO12_08255.
- Phosphoenolpyruvate <=> Pyruvate. Nucleoside triphosphate + Pyruvate <=> NDP + Phosphoenolpyruvate (R02320, EC 2.7.1.40). Catalysed by pyruvate kinase: pykF, pyk.
- 2-Oxoglutarate <=> Succinyl-CoA. 2-Oxoglutarate + CoA + NAD+ <=> Succinyl-CoA + CO2 + NADH + H+ (R08549, EC 1.2.1.105). Catalysed by dihydrolipoyl dehydrogenase: lpdA.
- Itaconate <=> Itaconyl-CoA. ATP + Itaconate + CoA <=> ADP + Orthophosphate + Itaconyl-CoA (R02404, EC 6.2.1.5). Catalysed by succinyl-CoA synthetase alpha subunit: sucD; succinyl-CoA synthetase beta subunit: sucC.
- GTP <=> GMP. GTP + H2O <=> GMP + Diphosphate (R00426, EC 3.6.1.9). Catalysed by nucleoside triphosphate diphosphatase: mazG.
- GTP <=> Guanosine 3'-diphosphate 5'-triphosphate. ATP + GTP <=> AMP + Guanosine 3'-diphosphate 5'-triphosphate (R00429, EC 2.7.6.5). Catalysed by GTP pyrophosphokinase: relA (RHO12_09300); GTP diphosphokinase / guanosine-3',5'-bis(diphosphate) 3'-diphosphatase: spoT (RHO12_04805).
- Guanosine 3',5'-bis(diphosphate) <=> GDP. Guanosine 3',5'-bis(diphosphate) + H2O <=> GDP + Diphosphate (R00336, EC 3.1.7.2). Catalysed by GTP diphosphokinase / guanosine-3',5'-bis(diphosphate) 3'-diphosphatase: spoT.
- GDP <=> GTP. GTP + Pyruvate <=> GDP + Phosphoenolpyruvate (R00430, EC 2.7.1.40). Catalysed by pyruvate kinase: pykF, pyk.
- Guanine <=> GMP. GMP + Diphosphate <=> Guanine + 5-Phospho-alpha-D-ribose 1-diphosphate (R01229, EC 2.4.2.22). Catalysed by xanthine phosphoribosyltransferase: gpt (RHO12_03435).
- Xanthine <=> Xanthosine 5'-phosphate. Xanthosine 5'-phosphate + Diphosphate <=> Xanthine + 5-Phospho-alpha-D-ribose 1-diphosphate (R02142, EC 2.4.2.22). Catalysed by xanthine phosphoribosyltransferase: gpt.
- Xanthosine 5'-phosphate <=> Xanthosine. Xanthosine 5'-phosphate + H2O <=> Xanthosine + Orthophosphate (R02719, EC 3.1.3.5). Catalysed by 5'-nucleotidase / UDP-sugar diphosphatase: ushA.
- Xanthosine <=> Xanthine. Xanthosine + Orthophosphate <=> Xanthine + alpha-D-Ribose 1-phosphate (R02297, EC 2.4.2.1). Catalysed by purine-nucleoside phosphorylase: deoD; purine/pyrimidine-nucleoside phosphorylase: ppnP.
- dGTP <=> Deoxyguanosine. dGTP + H2O <=> Deoxyguanosine + Triphosphate (R01856, EC 3.1.5.1). Catalysed by dGTPase: dgt (RHO12_05205).
- Deoxyguanosine <=> dGMP. dGMP + H2O <=> Deoxyguanosine + Orthophosphate (R01968, EC 3.1.3.5, 3.1.3.89). Catalysed by 5'-deoxynucleotidase: yfbR (RHO12_06295); 5'-nucleotidase / UDP-sugar diphosphatase: ushA.
- Deoxyguanosine <=> Guanine. Deoxyguanosine + Orthophosphate <=> Guanine + 2-Deoxy-D-ribose 1-phosphate (R01969, EC 2.4.2.1). Catalysed by purine-nucleoside phosphorylase: deoD.
- GTP <=> dGTP. GTP + Formate <=> dGTP + CO2 + H2O (R11633, EC 1.1.98.6). Catalysed by ribonucleoside-triphosphate reductase (formate): nrdD (RHO12_11035).
- Dihydrofolate <=> Folate. Dihydrofolate + NAD+ <=> Folate + NADH + H+ (R02235, EC 1.5.1.3). Catalysed by dihydrofolate reductase: folA.
- Folate <=> Tetrahydrofolate. Tetrahydrofolate + 2 NAD+ <=> Folate + 2 NADH + 2 H+ (R00937, EC 1.5.1.3). Catalysed by dihydrofolate reductase: folA.
- Tetrahydrofolate <=> 10-Formyltetrahydrofolate. L-Methionyl-tRNA + 10-Formyltetrahydrofolate <=> Tetrahydrofolate + N-Formylmethionyl-tRNA (R03940, EC 2.1.2.9). Catalysed by methionyl-tRNA formyltransferase: fmt (RHO12_09350).
- Tetrahydrofolate <=> 5,10-Methenyltetrahydrofolate. 5'-Phosphoribosylglycinamide + 5,10-Methenyltetrahydrofolate + H2O <=> 5'-Phosphoribosyl-N-formylglycinamide + Tetrahydrofolate (R04326, EC 2.1.2.2). Catalysed by phosphoribosylglycinamide formyltransferase 1: purN.
- Folate <=> Tetrahydrofolate. Tetrahydrofolate + 2 NADP+ <=> Folate + 2 NADPH + 2 H+ (R00940, EC 1.5.1.3). Catalysed by dihydrofolate reductase: folA.
- Dihydrofolate <=> Folate. Dihydrofolate + NADP+ <=> Folate + NADPH + H+ (R02236, EC 1.5.1.3). Catalysed by dihydrofolate reductase: folA.
- P1,P4-Bis(5'-adenosyl)tetraphosphate <=> ADP. P1,P4-Bis(5'-adenosyl)tetraphosphate + H2O <=> 2 ADP (R00125, EC 3.6.1.41). Catalysed by bis(5'-nucleosyl)-tetraphosphatase (symmetrical): apaH (RHO12_05080).
- AMP <=> Adenine. AMP + H2O <=> Adenine + D-Ribose 5-phosphate (R00182, EC 3.2.2.4). Catalysed by pyrimidine/purine-5'-nucleotide nucleosidase: ppnN (RHO12_08245).
- Adenosine <=> Adenine. Adenosine + Orthophosphate <=> Adenine + alpha-D-Ribose 1-phosphate (R01561, EC 2.4.2.1). Catalysed by purine-nucleoside phosphorylase: deoD; purine-nucleoside/S-methyl-5'-thioadenosine phosphorylase / adenosine deaminase: pgeF; purine/pyrimidine-nucleoside phosphorylase: ppnP.
- AMP <=> Adenine. AMP + Diphosphate <=> Adenine + 5-Phospho-alpha-D-ribose 1-diphosphate (R00190, EC 2.4.2.7). Catalysed by adenine phosphoribosyltransferase: apt (RHO12_02080).
- ATP <=> AMP. ATP + H2O <=> AMP + Diphosphate (R00087, EC 3.6.1.9). Catalysed by nucleoside triphosphate diphosphatase: mazG.
- 3',5'-Cyclic AMP <=> AMP. 3',5'-Cyclic AMP + H2O <=> AMP (R00191, EC 3.1.4.53). Catalysed by 3',5'-cyclic-AMP phosphodiesterase: cpdA (RHO12_11920).
- dATP <=> dADP. dATP + Pyruvate <=> dADP + Phosphoenolpyruvate (R01138, EC 2.7.1.40). Catalysed by pyruvate kinase: pykF, pyk.
- dADP <=> dAMP. ATP + dAMP <=> ADP + dADP (R01547, EC 2.7.4.3). Catalysed by adenylate kinase: adk.
- dAMP <=> Deoxyadenosine. dAMP + H2O <=> Deoxyadenosine + Orthophosphate (R02088, EC 3.1.3.5, 3.1.3.89). Catalysed by 5'-deoxynucleotidase: yfbR; 5'-nucleotidase / UDP-sugar diphosphatase: ushA.
- Deoxyadenosine <=> Adenine. Deoxyadenosine + Orthophosphate <=> Adenine + 2-Deoxy-D-ribose 1-phosphate (R02557, EC 2.4.2.1). Catalysed by purine-nucleoside phosphorylase: deoD.
- ATP <=> dATP. ATP + Formate <=> dATP + CO2 + H2O (R11634, EC 1.1.98.6). Catalysed by ribonucleoside-triphosphate reductase (formate): nrdD.
- Dimethyl sulfide <=> Dimethyl sulfoxide. Dimethyl sulfide + Menaquinone + H2O <=> Dimethyl sulfoxide + Menaquinol (R09501, EC 1.8.5.3). Catalysed by anaerobic dimethyl sulfoxide reductase subunit B: RHO12_02540.
- 1-(5'-Phosphoribosyl)-5-amino-4-imidazolecarboxamide <=> 5-Amino-4-imidazolecarboxyamide. 1-(5'-Phosphoribosyl)-5-amino-4-imidazolecarboxamide + Diphosphate <=> 5-Amino-4-imidazolecarboxyamide + 5-Phospho-alpha-D-ribose 1-diphosphate (R04378, EC 2.4.2.7). Catalysed by adenine phosphoribosyltransferase: apt.
- Hypoxanthine <=> Deoxyinosine. Deoxyinosine + Orthophosphate <=> Hypoxanthine + 2-Deoxy-D-ribose 1-phosphate (R02748, EC 2.4.2.1). Catalysed by purine-nucleoside phosphorylase: deoD.
- Dimethylallyl diphosphate <=> tRNA containing 6-isopentenyladenosine. Dimethylallyl diphosphate + tRNA adenine <=> Diphosphate + tRNA containing 6-isopentenyladenosine (R01122, EC 2.5.1.75). Catalysed by tRNA dimethylallyltransferase: miaA (RHO12_06045).
- 2-Oxobutanoate <=> Propanoyl-CoA. 2-Oxobutanoate + CoA <=> Propanoyl-CoA + Formate (R06987, EC 2.3.1.54). Catalysed by formate C-acetyltransferase: pflB.
- D-Fructose 1-phosphate <=> Glycerone phosphate. D-Fructose 1-phosphate <=> Glycerone phosphate + D-Glyceraldehyde (R02568, EC 4.1.2.13). Catalysed by fructose-bisphosphate aldolase, class II: fbaA.
- D-Fructose 1-phosphate <=> D-Fructose 1,6-bisphosphate. ATP + D-Fructose 1-phosphate <=> ADP + D-Fructose 1,6-bisphosphate (R13203, EC 2.7.1.56). Catalysed by 1-phosphofructokinase: fruK (RHO12_04445).
- D-Mannose <=> D-Mannose 6-phosphate. Protein N(pi)-phospho-L-histidine + D-Mannose <=> Protein histidine + D-Mannose 6-phosphate (R02630, EC 2.7.1.191). Catalysed by mannose PTS system EIIA component: RHO12_08505.
- D-Fructose <=> D-Fructose 1-phosphate. Protein N(pi)-phospho-L-histidine + D-Fructose <=> Protein histidine + D-Fructose 1-phosphate (R03232, EC 2.7.1.202). Catalysed by fructose PTS system EIIBC or EIIC component: fruA (RHO12_04440).
- CTP <=> CMP. CTP + H2O <=> CMP + Diphosphate (R00515, EC 3.6.1.9). Catalysed by nucleoside triphosphate diphosphatase: mazG.
- CMP <=> Cytosine. CMP + H2O <=> Cytosine + D-Ribose 5-phosphate (R00510, EC 3.2.2.10). Catalysed by pyrimidine/purine-5'-nucleotide nucleosidase: ppnN.
- CMP <=> Cytidine. CMP + H2O <=> Cytidine + Orthophosphate (R00511, EC 3.1.3.5). Catalysed by 5'-nucleotidase / UDP-sugar diphosphatase: ushA.
- Cytidine <=> Cytosine. Cytidine + Orthophosphate <=> Cytosine + alpha-D-Ribose 1-phosphate (R02296, EC 2.4.2.2). Catalysed by pyrimidine-nucleoside phosphorylase: RHO12_00625; purine/pyrimidine-nucleoside phosphorylase: ppnP.
